# ABC transporters - Paenibacillus sp. S02
KEGG pathway pasz02010
Organism: Paenibacillus sp. S02 (Prokaryotes > Bacteria > Bacilli > Paenibacillus)
Genes are placed on KEGG's reference pathway by orthology. The organism may not use every step.
Only part of this genome's gene assignments is listed here.
Class: Environmental Information Processing > Membrane transport

The ATP-binding cassette (ABC) transporters form one of the largest known protein families, and are widespread in bacteria, archaea, and eukaryotes. They couple ATP hydrolysis to active transport of a wide variety of substrates such as ions, sugars, lipids, sterols, peptides, proteins, and drugs. The structure of a prokaryotic ABC transporter usually consists of three components; typically two integral membrane proteins each having six transmembrane segments, two peripheral proteins that bind and hydrolyze ATP, and a periplasmic (or lipoprotein) substrate-binding protein. Many of the genes for the three components form operons as in fact observed in many bacterial and archaeal genomes. On the other hand, in a typical eukaryotic ABC transporter, the membrane spanning protein and the ATP-binding protein are fused, forming a multi-domain protein with the membrane-spanning domain (MSD) and the nucleotide-binding domain (NBD).

## Interactions and regulation (reference wiring, genes placed by orthology)
* Sulfate/Thiosulfate is linked to cysT (relation type not given).
* Orthophosphate is linked to pstS1 (relation type not given).
* L-Glutamine is linked to the complex of glnQ_3 + mltF_1 (relation type not given).
* Orthophosphoric monoester is linked to the complex of artM_3/phnC + phnE_1/phnE_2 + htxB (relation type not given).
* Lipopolysaccharide is linked to the complex of btuD_7 + kpsM (relation type not given).
* L-Aspartate/L-Glutamate/L-Glutamine is linked to glnH_1 (relation type not given).
* Spermidine/Putrescine is linked to the complex of potA_2 + potB_1 + ydcV_1 + potD (relation type not given).
* L-Cystine is linked to the complex of tcyC + fliY_1/tcyA (relation type not given).
* L-Cystine is linked to the complex of tcyN_1 + tcyL_1 + tcyJ (relation type not given).
* Bacitracin is linked to bceB (relation type not given).
* L-Arginine/L-Lysine/L-Histidine is linked to the complex of mltF_2 + artM_2 (relation type not given).
* S-Methyl-L-cysteine is linked to tcyN_3 (relation type not given).
* Maltose/Maltodextrin is linked to msmX (relation type not given).
* Betaine/Choline/L-Proline is linked to opuCC (relation type not given).
* Galactose oligosaccharide/Cyclomaltodextrin/Maltodextrin is linked to msmX (relation type not given).
* Melibiose/Raffinose/Isomaltotriose is linked to the complex of msmX + ngcG_1 group (ngcG_1, ngcG_4, ngcG_5, melC_4, melC_7, araQ_11) + ngcF_1 group (ngcF_1, melD_2, melD_3, melD_7, melD_8, melD_9) + msmE_2/KAI36_04129 [msmE]/KAI36_05190 [msmE] (relation type not given).
* Lactose/L-Arabinose is linked to the complex of lacG + lacE (relation type not given).
* Mannitol/D-Sorbitol is linked to msmX (relation type not given).
* D-Methionine is linked to the complex of metN_1 group (metN_1, metN2, metN_2, metN_3) + metI_1 group (metI_1, metI_2, metI_3, metP) (relation type not given).
* Sucrose/Maltose/alpha,alpha-Trehalose is linked to msmX (relation type not given).
* Aldotetraouronic acid is linked to the complex of araQ_5 group (araQ_5, araQ_6, ycjP, sugB_1, araQ_10, araQ_12, KAI36_01916 [lplC]) + yteP_3 group (yteP_3, yteP_4, yteP_5, yteP_6, yteP_8, yteP_9, yteP_10) (relation type not given).
* Oligopeptide is linked to the complex of oppF_6 + oppD_4/oppD_5 + oppC_3 + oppA_1/oppA_2 (relation type not given).
* Dipeptide/Heme/5-Aminolevulinate is linked to hbpA (relation type not given).
* Nickel(2+) is linked to nikA_1/nikA_3 (relation type not given).
* Cellobiose is linked to the complex of msmX + araQ_8 + lacF_7 (relation type not given).
* Chitobiose is linked to the complex of araQ_2 + lacF_3 (relation type not given).
* alpha-1,5-L-Arabinobiose/alpha-1,5-L-Arabinotriose/alpha-1,5-L-Arabinotetraose is linked to the complex of msmX + araP_1 + araN (relation type not given).
* Chitobiose is linked to msmX (relation type not given).
* Coelichelin/Fe-enterobactin is linked to fepC_1 (relation type not given).
* Fe(III)hydroxamate is linked to fpuA_1/fpuA_2 (relation type not given).
* D-Glucose/D-Mannose is linked to msmX (relation type not given).
* Adenosine/Inosine/Uridine is linked to the complex of tmpC_1/tmpC_2 + rfuD + mglA (relation type not given).
* Zinc cation is linked to the complex of znuC + znuB + znuA (relation type not given).
* Zinc cation/Manganese/Fe2+ is linked to the complex of mntD + mntC + mntA (relation type not given).
* AI-2/D-Ribose/D-Xylose is linked to the complex of rbsC_1 + rbsB_1/rbsB_2/KAI36_01114 [rbsB] (relation type not given).
* Biotin is linked to ykoC_1/ykoC_2 (relation type not given).
* sn-Glycerol 3-phosphate is linked to ugpB (relation type not given).

## Genes
* pstS1 (KAI36_01689): phosphate transport system substrate-binding protein [K02040]
* artM_3 (KAI36_02877): phosphonate transport system ATP-binding protein [K02041; EC 7.3.2.2]
* phnC (KAI36_04607): phosphonate transport system ATP-binding protein [K02041; EC 7.3.2.2]
* phnE_1 (KAI36_04608): phosphonate transport system permease protein [K02042]
* phnE_2 (KAI36_04609): phosphonate transport system permease protein [K02042]
* htxB (KAI36_04606): phosphonate transport system substrate-binding protein [K02044]
* cysT (KAI36_04612): sulfate/thiosulfate transport system permease protein [K02046]
* metN_1 (KAI36_00449): D-methionine transport system ATP-binding protein [K02071]
* metN2 (KAI36_00907): D-methionine transport system ATP-binding protein [K02071]
* metN_2 (KAI36_00936): D-methionine transport system ATP-binding protein [K02071]
* metN_3 (KAI36_04346): D-methionine transport system ATP-binding protein [K02071]
* metI_1 (KAI36_00450): D-methionine transport system permease protein [K02072]
* metI_2 (KAI36_00908): D-methionine transport system permease protein [K02072]
* metI_3 (KAI36_00937): D-methionine transport system permease protein [K02072]
* metP (KAI36_04345): D-methionine transport system permease protein [K02072]
* fliY_1 (KAI36_00812): L-cystine transport system substrate-binding protein [K02424]
* tcyA (KAI36_03934): L-cystine transport system substrate-binding protein [K02424]
* ugpB (KAI36_01290): sn-glycerol 3-phosphate transport system substrate-binding protein [K05813]
* opuCC (KAI36_02540): osmoprotectant transport system substrate-binding protein [K05845]
* rbsD (KAI36_02839): D-ribose pyranase [K06726; EC 5.4.99.62]
* tmpC_1 (KAI36_01469): basic membrane protein A and related proteins [K07335]
* tmpC_2 (KAI36_03704): basic membrane protein A and related proteins [K07335]
* kpsM (KAI36_04813): homopolymeric O-antigen transport system permease protein [K09690]
* btuD_7 (KAI36_04812): homopolymeric O-antigen transport system ATP-binding protein [K09691; EC 7.5.2.14]
* ftsX (KAI36_04835): cell division transport system permease protein [K09811]
* ftsE (KAI36_04836): cell division transport system ATP-binding protein [K09812]
* znuA (KAI36_02282): zinc transport system substrate-binding protein [K09815]
* znuB (KAI36_02281): zinc transport system permease protein [K09816]
* znuC (KAI36_02280): zinc transport system ATP-binding protein [K09817; EC 7.2.2.20]
* tcyC (KAI36_03932): L-cystine transport system ATP-binding protein [K10010; EC 7.4.2.1]
* mltF_1 (KAI36_00845): glutamine transport system substrate-binding protein [K10036, K10037]
* glnQ_3 (KAI36_00846): glutamine transport system ATP-binding protein [K10038; EC 7.4.2.1]
* glnH_1 (KAI36_00412): aspartate/glutamate/glutamine transport system substrate-binding protein [K10039]
* msmX (KAI36_00166): multiple sugar transport system ATP-binding protein [K10112; EC 7.5.2.-]
* KAI36_04129: Bacterial extracellular solute-binding protein [K10117]
* msmE_2 (KAI36_05110): Multiple sugar-binding protein [K10117]
* KAI36_05190: Bacterial extracellular solute-binding protein [K10117]
* ngcF_1 (KAI36_00390): raffinose/stachyose/melibiose transport system permease protein [K10118]
* melD_2 (KAI36_00673): raffinose/stachyose/melibiose transport system permease protein [K10118]
* melD_3 (KAI36_03889): raffinose/stachyose/melibiose transport system permease protein [K10118]
* melD_7 (KAI36_05109): raffinose/stachyose/melibiose transport system permease protein [K10118]
* melD_8 (KAI36_05119): raffinose/stachyose/melibiose transport system permease protein [K10118]
* melD_9 (KAI36_05193): raffinose/stachyose/melibiose transport system permease protein [K10118]
* ngcG_1 (KAI36_00391): raffinose/stachyose/melibiose transport system permease protein [K10119]
* ngcG_4 (KAI36_02481): raffinose/stachyose/melibiose transport system permease protein [K10119]
* ngcG_5 (KAI36_03888): raffinose/stachyose/melibiose transport system permease protein [K10119]
* melC_4 (KAI36_04127): raffinose/stachyose/melibiose transport system permease protein [K10119]
* melC_7 (KAI36_05108): raffinose/stachyose/melibiose transport system permease protein [K10119]
* araQ_11 (KAI36_05118): raffinose/stachyose/melibiose transport system permease protein [K10119]
* lacE (KAI36_00242): lactose/L-arabinose transport system substrate-binding protein [K10188]
* lacG (KAI36_00240): lactose/L-arabinose transport system permease protein [K10190]
* lacF_7 (KAI36_04143): cellobiose transport system permease protein [K10241]
* araQ_8 (KAI36_04144): cellobiose transport system permease protein [K10242]
* rbsB_1 (KAI36_01058): ribose transport system substrate-binding protein [K10439]
* KAI36_01114: ribose transport system substrate-binding protein [K10439]
* rbsB_2 (KAI36_02836): ribose transport system substrate-binding protein [K10439]
* rbsC_1 (KAI36_02837): ribose transport system permease protein [K10440]
* chvE (KAI36_01121): putative multiple sugar transport system substrate-binding protein [K10546]
* xylH (KAI36_01123): putative multiple sugar transport system permease protein [K10547]
* xylG (KAI36_01122): putative multiple sugar transport system ATP-binding protein [K10548; EC 7.5.2.-]
* oppF_6 (KAI36_03550): oligopeptide transport system ATP-binding protein [K10823]
* potD (KAI36_03714): spermidine/putrescine transport system substrate-binding protein [K11069]
* ydcV_1 (KAI36_03715): spermidine/putrescine transport system permease protein [K11070]
* potB_1 (KAI36_03716): spermidine/putrescine transport system permease protein [K11071]
* potA_2 (KAI36_03717): spermidine/putrescine transport system ATP-binding protein [K11072; EC 7.6.2.11]
* bceB (KAI36_05295): bacitracin transport system permease protein [K11632]
* mntA (KAI36_01347): manganese/zinc/iron transport system substrate-binding protein [K11707]
* mntC (KAI36_01349): manganese/zinc/iron transport system permease protein [K11708]
* mntD (KAI36_01350): Manganese transport system membrane protein MntD [K11709]
* hbpA (KAI36_01182): dipeptide transport system substrate-binding protein [K12368]
* oppA_1 (KAI36_00988): oligopeptide transport system substrate-binding protein [K15580]
* oppA_2 (KAI36_03553): oligopeptide transport system substrate-binding protein [K15580]
* oppC_3 (KAI36_03551): oligopeptide transport system permease protein [K15582]
* oppD_4 (KAI36_03913): oligopeptide transport system ATP-binding protein [K15583]
* oppD_5 (KAI36_04664): oligopeptide transport system ATP-binding protein [K15583]
* nikA_1 (KAI36_02560): nickel transport system substrate-binding protein [K15584]
* nikA_3 (KAI36_05239): nickel transport system substrate-binding protein [K15584]
* cydD (KAI36_04569): ATP-binding cassette, subfamily C, bacterial CydD [K16013]
* ykoC_1 (KAI36_00703): energy-coupling factor transport system permease protein [K16785]
* ykoC_2 (KAI36_00935): energy-coupling factor transport system permease protein [K16785]
* tcyJ (KAI36_05234): L-cystine transport system substrate-binding protein [K16956]
* tcyL_1 (KAI36_02230): L-cystine transport system permease protein [K16958]
* tcyN_1 (KAI36_02232): L-cystine transport system ATP-binding protein [K16960; EC 7.4.2.1]
* tcyN_3 (KAI36_05232): putative S-methylcysteine transport system ATP-binding protein [K16963]
* mltF_2 (KAI36_02868): arginine/lysine/histidine transport system permease protein [K17077]
* araN (KAI36_00828): arabinooligosaccharide transport system substrate-binding protein [K17234]
* araP_1 (KAI36_00829): L-arabinose transport system permease protein AraP [K17235]
* lacF_3 (KAI36_00349): putative chitobiose transport system permease protein [K17245]
* araQ_2 (KAI36_00350): putative chitobiose transport system permease protein [K17246]
* yteP_3 (KAI36_02202): putative aldouronate transport system permease protein [K17319]
* yteP_4 (KAI36_02591): putative aldouronate transport system permease protein [K17319]
* yteP_5 (KAI36_02648): putative aldouronate transport system permease protein [K17319]
* yteP_6 (KAI36_03335): putative aldouronate transport system permease protein [K17319]
* yteP_8 (KAI36_03666): putative aldouronate transport system permease protein [K17319]
* yteP_9 (KAI36_04567): putative aldouronate transport system permease protein [K17319]
* yteP_10 (KAI36_05151): putative aldouronate transport system permease protein [K17319]
* KAI36_01916: putative aldouronate transport system permease protein [K17320]
* araQ_5 (KAI36_02203): putative aldouronate transport system permease protein [K17320]
* araQ_6 (KAI36_02647): putative aldouronate transport system permease protein [K17320]
* ycjP (KAI36_03334): putative aldouronate transport system permease protein [K17320]
* sugB_1 (KAI36_03665): putative aldouronate transport system permease protein [K17320]
* araQ_10 (KAI36_04566): putative aldouronate transport system permease protein [K17320]
* araQ_12 (KAI36_05150): putative aldouronate transport system permease protein [K17320]
* bmrA_2 (KAI36_04035): ATP-binding cassette, subfamily B, bacterial AbcA/BmrA [K18104; EC 7.6.2.2]
* bcrA_1 (KAI36_00459): lantibiotic transport system ATP-binding protein [K20459]
* bcrA_4 (KAI36_01555): lantibiotic transport system ATP-binding protein [K20459]
* artM_2 (KAI36_02867): arginine/lysine/histidine transport system ATP-binding protein [K23060; EC 7.4.2.1]
* sbp (KAI36_04613): sulfate/thiosulfate transport system substrate-binding protein [K23163]
* fepC_1 (KAI36_01385): iron-siderophore transport system ATP-binding protein [K23188; EC 7.2.2.17, 7.2.2.-]
* fpuA_1 (KAI36_01612): ferric hydroxamate transport system substrate-binding protein [K23227]
* fpuA_2 (KAI36_03212): ferric hydroxamate transport system substrate-binding protein [K23227]
* rfuD (KAI36_01472): general nucleoside transport system permease protein [K23536]
* mglA (KAI36_01470): general nucleoside transport system ATP-binding protein [K23537]
